Cardiolipin Biosynthesis CL(a-13:0/14:0/i-15:0/i-17:0) (SMP0309571)

Organism: Mus musculus
Category: Metabolite Pathway / Metabolic

Description:
Cardiolipin (CL) is an important component of the inner mitochondrial membrane where it constitutes about 20% of the total lipid composition. It is essential for the optimal function of numerous enzymes that are involved in mitochondrial energy metabolism (Wikipedia). Cardiolipin biosynthesis occurs mainly in the mitochondria, but there also exists an alternative synthesis route for CDP-diacylglycerol that takes place in the endoplasmic reticulum. This second route may supplement this pathway. All membrane-localized enzymes are coloured dark green in the image. First, dihydroxyacetone phosphate (or glycerone phosphate) from glycolysis is used by the cytosolic enzyme glycerol-3-phosphate dehydrogenase [NAD(+)] to synthesize sn-glycerol 3-phosphate. Second, the mitochondrial outer membrane enzyme glycerol-3-phosphate acyltransferase esterifies an acyl-group to the sn-1 position of sn-glycerol 3-phosphate to form 1-acyl-sn-glycerol 3-phosphate (lysophosphatidic acid or LPA). Third, the enzyme 1-acyl-sn-glycerol-3-phosphate acyltransferase converts LPA into phosphatidic acid (PA or 1,2-diacyl-sn-glycerol 3-phosphate) by esterifying an acyl-group to the sn-2 position of the glycerol backbone. PA is then transferred to the inner mitochondrial membrane to continue cardiolipin synthesis. Fourth, magnesium-dependent phosphatidate cytidylyltransferase catalyzes the conversion of PA into CDP-diacylglycerol. Fifth, CDP-diacylglycerol--glycerol-3-phosphate 3-phosphatidyltransferase synthesizes phosphatidylglycerophosphate (PGP). Sixth, phosphatidylglycerophosphatase and protein-tyrosine phosphatase dephosphorylates PGP to form phosphatidylglycerol (PG). Last, cardiolipin synthase catalyzes the synthesis of cardiolipin by transferring a phosphatidyl group from a second CDP-diacylglycerol to PG. It requires a divalent metal cation cofactor.

References:
PMID 3027100, PMID 3755721, PMID 3015943, PMID 1721057, PMID 16682971, PMID 16141072